Saha2011- Genome-scale metabolic network of Zea mays (iRS1563) (LucianaMartins26/DielModels): Valine, leucine and isoleucine biosynthesis
Organism: Zea mays
28 reactions and 19 genes.
The model file names no subsystems; reactions are grouped by the subsystem or pathway that their identifiers have in BiGG, VMH, KEGG or MetaCyc, so a group may be only a fragment of its pathway.

- (R)-2-Methylmalate Day <-> H2O Day + 2-Methylmaleate Day in the cytoplasm Day. (R)-2-Methylmalate hydro-lyase, encoded by GRMZM2G062056.
- (2R,3S)-3-Isopropylmalate Day <-> H2O Day + 2-Isopropylmaleate Day in the cytoplasm Day. 3-Isopropylmalate hydro-lyase, encoded by GRMZM2G034143.
- (2S)-2-Isopropylmalate Day <-> H2O Day + 2-Isopropylmaleate Day in the cytoplasm Day. 2-Isopropylmalate hydro-lyase, encoded by GRMZM2G109472.
- NADP+ Day + (R)-2,3-Dihydroxy-3-methylbutanoate Day <-> NADPH Day + H+ Day + 3-Hydroxy-3-methyl-2-oxobutanoic acid Day in the cytoplasm Day. (R)-2,3-Dihydroxy-3-methylbutanoate:NADP+ oxidoreductase (isomerizing), encoded by LOC100191922 or LOC100274191.
- NADP+ Day + (R)-2,3-Dihydroxy-3-methylpentanoate Day <-> NADPH Day + H+ Day + (R)-3-Hydroxy-3-methyl-2-oxopentanoate Day in the cytoplasm Day. (R)-2,3-Dihydroxy-3-methylpentanoate:NADP+ oxidoreductase (isomerizing), encoded by LOC100280465.
- 2 H+ Day + (2S)-2-Isopropyl-3-oxosuccinate Day -> CO2 Day + 4-Methyl-2-oxopentanoate Day in the cytoplasm Day. 2-Oxo-4-methyl-3-carboxypentanoate decarboxylation, encoded by aos2.
- NAD+ Day + (2R,3S)-3-Isopropylmalate Day <-> NADH Day + H+ Day + (2S)-2-Isopropyl-3-oxosuccinate Day in the cytoplasm Day. 3-Isopropylmalate:NAD+ oxidoreductase, encoded by (LOC100382182 and LOC100382182 and LOC100280449) or LOC100193340.
- NADH Day + CO2 Day + 2-Oxobutanoate Day <-> NAD+ Day + D-erythro-3-Methylmalate Day in the cytoplasm Day. (2R,3S)-3-methylmalate:NAD+ oxidoreductase, encoded by LOC100272721.
- (S)-2-Acetolactate Day <-> 3-Hydroxy-3-methyl-2-oxobutanoic acid Day in the cytoplasm Day. (S)-2-Acetolactate methylmutase, encoded by LOC100216767.
- (R)-2,3-Dihydroxy-3-methylbutanoate Day -> H2O Day + 3-Methyl-2-oxobutanoic acid Day in the cytoplasm Day. (R)-2,3-Dihydroxy-3-methylbutanoate hydro-lyase, encoded by LOC100284299.
- H2O Day + Acetyl-CoA Day + 3-Methyl-2-oxobutanoic acid Day -> CoA Day + (2S)-2-Isopropylmalate Day in the cytoplasm Day. acetyl-CoA:3-methyl-2-oxobutanoate C-acetyltransferase (thioester-hydrolysing, carboxymethyl-forming); 3-Carboxy-3-hydroxy-4-methylpentanoate 3-methyl-2-oxobutanoate-lyase (CoA-acetylating), encoded by LOC541648.
- L-Alanine Day + 3-Methyl-2-oxobutanoic acid Day -> Pyruvate Day + L-Valine Day in the cytoplasm Day. L-Valine:pyruvate aminotransferase, encoded by LOC542093 or LOC542093 or LOC542573.
- (S)-2-Aceto-2-hydroxybutanoate Day -> (R)-3-Hydroxy-3-methyl-2-oxopentanoate Day in the cytoplasm Day. (S)-2-Aceto-2-hydroxybutanoate:NADP+ oxidoreductase (isomerizing), encoded by LOC100283464 and LOC100283464.
- (R)-2,3-Dihydroxy-3-methylpentanoate Day -> H2O Day + (S)-3-Methyl-2-oxopentanoic acid Day in the cytoplasm Day. (R)-2,3-Dihydroxy-3-methylpentanoate hydro-lyase, encoded by LOC541913 or GRMZM2G125268.
- (R)-2-Methylmalate Night <-> 2-Methylmaleate Night + H2O Night in the cytoplasm Night. (R)-2-Methylmalate hydro-lyase, no gene assigned.
- (2R,3S)-3-Isopropylmalate Night <-> H2O Night + 2-Isopropylmaleate Night in the cytoplasm Night. 3-Isopropylmalate hydro-lyase, no gene assigned.
- (2S)-2-Isopropylmalate Night <-> 2-Isopropylmaleate Night + H2O Night in the cytoplasm Night. 2-Isopropylmalate hydro-lyase, no gene assigned.
- (R)-2,3-Dihydroxy-3-methylbutanoate Night + NADP+ Night <-> 3-Hydroxy-3-methyl-2-oxobutanoic acid Night + NADPH Night + H+ Night in the cytoplasm Night. (R)-2,3-Dihydroxy-3-methylbutanoate:NADP+ oxidoreductase (isomerizing), no gene assigned.
- (R)-2,3-Dihydroxy-3-methylpentanoate Night + NADP+ Night <-> (R)-3-Hydroxy-3-methyl-2-oxopentanoate Night + NADPH Night + H+ Night in the cytoplasm Night. (R)-2,3-Dihydroxy-3-methylpentanoate:NADP+ oxidoreductase (isomerizing), no gene assigned.
- (2S)-2-Isopropyl-3-oxosuccinate Night + 2 H+ Night -> CO2 Night + 4-Methyl-2-oxopentanoate Night in the cytoplasm Night. 2-Oxo-4-methyl-3-carboxypentanoate decarboxylation, no gene assigned.
- NAD+ Night + (2R,3S)-3-Isopropylmalate Night <-> NADH Night + H+ Night + (2S)-2-Isopropyl-3-oxosuccinate Night in the cytoplasm Night. 3-Isopropylmalate:NAD+ oxidoreductase, no gene assigned.
- 2-Oxobutanoate Night + NADH Night + CO2 Night <-> D-erythro-3-Methylmalate Night + NAD+ Night in the cytoplasm Night. (2R,3S)-3-methylmalate:NAD+ oxidoreductase, no gene assigned.
- (S)-2-Acetolactate Night <-> 3-Hydroxy-3-methyl-2-oxobutanoic acid Night in the cytoplasm Night. (S)-2-Acetolactate methylmutase, no gene assigned.
- (R)-2,3-Dihydroxy-3-methylbutanoate Night -> H2O Night + 3-Methyl-2-oxobutanoic acid Night in the cytoplasm Night. (R)-2,3-Dihydroxy-3-methylbutanoate hydro-lyase, no gene assigned.
- H2O Night + Acetyl-CoA Night + 3-Methyl-2-oxobutanoic acid Night -> (2S)-2-Isopropylmalate Night + CoA Night in the cytoplasm Night. acetyl-CoA:3-methyl-2-oxobutanoate C-acetyltransferase (thioester-hydrolysing, carboxymethyl-forming); 3-Carboxy-3-hydroxy-4-methylpentanoate 3-methyl-2-oxobutanoate-lyase (CoA-acetylating), no gene assigned.
- L-Alanine Night + 3-Methyl-2-oxobutanoic acid Night -> L-Valine Night + Pyruvate Night in the cytoplasm Night. L-Valine:pyruvate aminotransferase, no gene assigned.
- (S)-2-Aceto-2-hydroxybutanoate Night -> (R)-3-Hydroxy-3-methyl-2-oxopentanoate Night in the cytoplasm Night. (S)-2-Aceto-2-hydroxybutanoate:NADP+ oxidoreductase (isomerizing), no gene assigned.
- (R)-2,3-Dihydroxy-3-methylpentanoate Night -> H2O Night + (S)-3-Methyl-2-oxopentanoic acid Night in the cytoplasm Night. (R)-2,3-Dihydroxy-3-methylpentanoate hydro-lyase, no gene assigned.